GCA_001729785.1 (dienerlab/2026_strain_course): poly(3-O-beta-D-glucopyranosyl-N-acetylgalactosamine 1-phosphate) wall teichoic acid biosynthesis
Organism: an organism or community that the file does not name
5 reactions and 11 genes.

1. ATP phosphohydrolase (protein-secreting) (rxn00062_c0), EC 7.6.2.2
   H2O + ATP -> Phosphate + H+ + ADP  (cytosol)
   Genes: CP017183_1_4300 or CP017183_1_1271 or CP017183_1_1374 or CP017183_1_1617 or CP017183_1_2347 or CP017183_1_282 or CP017183_1_3054 or CP017183_1_3490 or CP017183_1_4026
   KEGG R00086; MetaNetX MNXR96131

2. UDP-N-acetyl-D-glucosamine 2-epimerase (rxn00292_c0), EC 5.1.3.14
   H2O + UDP-N-acetylglucosamine -> UDP + N-Acetyl-D-mannosamine  (cytosol)
   Genes: CP017183_1_164
   KEGG R00414; MetaNetX MNXR105025

3. UDP-N-acetyl-D-glucosamine 2-epimerase (rxn00297_c0), EC 5.1.3.14
   UDP-N-acetylglucosamine <-> UDP-N-acetyl-D-mannosamine  (cytosol)
   Genes: CP017183_1_164
   MetaNetX MNXR105024

4. N-acetyl-D-mannosamine N-acetylmannosaminohydrolase (rxn01953_c0), EC 5.1.3.14
   H2O + UDP-N-acetyl-D-mannosamine -> UDP + N-Acetyl-D-mannosamine  (cytosol)
   Genes: CP017183_1_164
   MetaNetX MNXR107680

5. UDP-N-acetyl-D-glucosamine:undecaprenyl-phosphate N-acetyl-D-glucosamine phosphotransferase (rxn08040_c0), EC 2.7.8.33
   UDP-N-acetylglucosamine + Undecaprenylphosphate <-> UMP + Undecaprenyl diphospho N-acetyl-glucosamine  (cytosol)
   Genes: CP017183_1_162

Genes: CP017183_1_4300, CP017183_1_1271, CP017183_1_1374, CP017183_1_1617, CP017183_1_2347, CP017183_1_282, CP017183_1_3054, CP017183_1_3490, CP017183_1_4026, CP017183_1_164, CP017183_1_162